# Cardiolipin Biosynthesis CL(17:0/17:0/17:0/17:0) (SMP0672740)

Organism: Aeromonas media WS
Category: Metabolite Pathway / Metabolic
Propagated by homology from SMP0631144

## Summary
Phospholipids are membrane components in E. coli. The major phospholipids of E. coli are phosphatidylethanolamine, phosphatidylglycerol, and cardiolipin. All phospholipids contain sn-glycerol-3-phosphate esterified with fatty acids at the sn-1 and sn-2 positions. The reaction starts from a glycerone phosphate (dihydroxyacetone phosphate) produced in glycolysis. The glycerone phosphate is transformed into an sn-glycerol 3-phosphate (glycerol 3 phosphate) by NADPH-driven glycerol-3-phosphate dehydrogenase. sn-Glycerol 3-phosphate is transformed to a 1-acyl-sn-glycerol 3-phosphate (lysophosphatidic acid). This can be achieved by an sn-glycerol-3-phosphate acyltransferase that interacts either with a long-chain acyl-CoA or with an acyl-[acp]. The 1-acyl-sn-glycerol 3-phosphate is transformed into a 1,2-diacyl-sn-glycerol 3-phosphate (phosphatidic acid) through a 1-acylglycerol-3-phosphate O-acyltransferase. This compound is then converted into a CPD-diacylglycerol through a CTP phosphatidate cytididyltransferase. CPD-diacylglycerol can be transformed either into an L-1-phosphatidylserine or an L-1-phosphatidylglycerol-phosphate through a phosphatidylserine synthase or a phosphatidylglycerophosphate synthase, respectively. The L-1-phosphatidylserine transforms into L-1-phosphatidylethanolamine through a phosphatidylserine decarboxylase. On the other hand, L-1-phosphatidylglycerol-phosphate gets transformed into an L-1-phosphatidyl-glycerol through a phosphatidylglycerophosphatase. These 2 products combine to produce a cardiolipin and an ethanolamine. The L-1 phosphatidyl-glycerol can also interact with cardiolipin synthase resulting in a glycerol and a cardiolipin.